Pentose and glucuronate interconversions - Staphylococcus aureus 04-02981 (MRSA)
KEGG pathway suy00040
Organism: Staphylococcus aureus 04-02981 (MRSA) (Prokaryotes > Bacteria > Bacilli > Staphylococcus)
Projected from a reference pathway through KEGG orthologs, so not all of it need apply to this organism.
Class: Metabolism > Carbohydrate metabolism

[Reactions]
  Xylitol <=> D-Xylulose. Xylitol + NAD+ <=> D-Xylulose + NADH + H+ (R01896, EC 1.1.1.14). Catalysed by L-iditol 2-dehydrogenase: SA2981_0248, SA2981_0250.
  D-Glucose 1-phosphate => UDP-glucose. UTP + D-Glucose 1-phosphate <=> Diphosphate + UDP-glucose (R00289, EC 2.7.7.9). Catalysed by UTP--glucose-1-phosphate uridylyltransferase: gtaB (SA2981_2436).
  D-Ribulose 5-phosphate <=> D-Xylulose 5-phosphate (R01529, EC 5.1.3.1). Catalysed by ribulose-phosphate 3-epimerase: cfxE (SA2981_1180).
  D-Ribitol 5-phosphate <=> D-Ribulose 5-phosphate. D-Ribitol 5-phosphate + NADP+ <=> D-Ribulose 5-phosphate + NADPH + H+ (R01525, EC 1.1.1.405). Catalysed by ribitol-5-phosphate 2-dehydrogenase (NADP+): SA2981_0252, SA2981_0256.
  D-Ribulose <=> D-Ribulose 5-phosphate. ATP + D-Ribulose <=> ADP + D-Ribulose 5-phosphate (R01526, EC 2.7.1.16). Catalysed by L-ribulokinase: araB (SA2981_0529).
  L-Ribulose <=> L-Ribulose 5-phosphate. ATP + L-Ribulose <=> ADP + L-Ribulose 5-phosphate (R02439, EC 2.7.1.16). Catalysed by L-ribulokinase: araB.
  D-Ribitol 5-phosphate <=> CDP-ribitol. CTP + D-Ribitol 5-phosphate <=> Diphosphate + CDP-ribitol (R02921, EC 2.7.7.40). Catalysed by D-ribitol-5-phosphate cytidylyltransferase: SA2981_0251, SA2981_0255.
